# Cardiolipin Biosynthesis CL(18:1(9Z)/20:5(5Z,8Z,11Z,14Z,17Z)/18:2(9Z,12Z)/20:4(5Z,8Z,11Z,14Z)) (SMP0654697)

Organism: Rattus norvegicus
Category: Metabolite Pathway / Metabolic

## Description
Cardiolipin (CL) is an important component of the inner mitochondrial membrane where it constitutes about 20% of the total lipid composition. It is essential for the optimal function of numerous enzymes that are involved in mitochondrial energy metabolism (Wikipedia). Cardiolipin biosynthesis occurs mainly in the mitochondria, but there also exists an alternative synthesis route for CDP-diacylglycerol that takes place in the endoplasmic reticulum. This second route may supplement this pathway. All membrane-localized enzymes are coloured dark green in the image. First, dihydroxyacetone phosphate (or glycerone phosphate) from glycolysis is used by the cytosolic enzyme glycerol-3-phosphate dehydrogenase [NAD(+)] to synthesize sn-glycerol 3-phosphate. Second, the mitochondrial outer membrane enzyme glycerol-3-phosphate acyltransferase esterifies an acyl-group to the sn-1 position of sn-glycerol 3-phosphate to form 1-acyl-sn-glycerol 3-phosphate (lysophosphatidic acid or LPA). Third, the enzyme 1-acyl-sn-glycerol-3-phosphate acyltransferase converts LPA into phosphatidic acid (PA or 1,2-diacyl-sn-glycerol 3-phosphate) by esterifying an acyl-group to the sn-2 position of the glycerol backbone. PA is then transferred to the inner mitochondrial membrane to continue cardiolipin synthesis. Fourth, magnesium-dependent phosphatidate cytidylyltransferase catalyzes the conversion of PA into CDP-diacylglycerol. Fifth, CDP-diacylglycerol--glycerol-3-phosphate 3-phosphatidyltransferase synthesizes phosphatidylglycerophosphate (PGP). Sixth, phosphatidylglycerophosphatase and protein-tyrosine phosphatase dephosphorylates PGP to form phosphatidylglycerol (PG). Last, cardiolipin synthase catalyzes the synthesis of cardiolipin by transferring a phosphatidyl group from a second CDP-diacylglycerol to PG. It requires a divalent metal cation cofactor.

## References
PMID 15057822, PMID 22673903, PMID 15489334, PMID 15632090